lane121s003984_bin.1.p (franciscozorrilla/soil_auxo): Fatty Acid Metabolism
Organism: an organism or community that the file does not name
9 reactions and 1 gene.
The model file names no subsystems; reactions are grouped by the subsystem or pathway that their identifiers have in BiGG, VMH, KEGG or MetaCyc, so a group may be only a fragment of its pathway.

1. FAO11
   ATP + 8 Coenzyme A + 6 Flavin adenine dinucleotide oxidized + 7 H2O + Hexadecenoate (n-C16:1) + 7 Nicotinamide adenine dinucleotide → 8 Acetyl-CoA + AMP + 6 Flavin adenine dinucleotide reduced + 7 H+ + 7 Nicotinamide adenine dinucleotide - reduced + Diphosphate  (cytosol)

2. Fatty acid synthase  n C80   lumped reaction (FAS80_L), EC 2.3.1.85
   Acetyl-CoA + 8 H+ + 3 Malonyl CoA + 6 Nicotinamide adenine dinucleotide phosphate - reduced → 3 CO2 + 4 Coenzyme A + 2 H2O + 6 Nicotinamide adenine dinucleotide phosphate + Octanoate (n-C8:0)  (cytosol)
   Genes: NODE_11_length_46710_cov_119_608582_31

3. Fatty acid synthase  n C100 (FAS100), EC 2.3.1.85
   3 H+ + Malonyl CoA + 2 Nicotinamide adenine dinucleotide phosphate - reduced + Octanoate (n-C8:0) → CO2 + Coenzyme A + Decanoate (n-C10:0) + H2O + 2 Nicotinamide adenine dinucleotide phosphate  (cytosol)
   Genes: NODE_11_length_46710_cov_119_608582_31

4. Fatty acid synthase  n C120 (FAS120), EC 2.3.1.85
   Decanoate (n-C10:0) + 3 H+ + Malonyl CoA + 2 Nicotinamide adenine dinucleotide phosphate - reduced → CO2 + Coenzyme A + Dodecanoate (n-C12:0) + H2O + 2 Nicotinamide adenine dinucleotide phosphate  (cytosol)
   Genes: NODE_11_length_46710_cov_119_608582_31

5. Fatty acid synthase  n C140 (FAS140), EC 2.3.1.85
   Dodecanoate (n-C12:0) + 3 H+ + Malonyl CoA + 2 Nicotinamide adenine dinucleotide phosphate - reduced → CO2 + Coenzyme A + H2O + 2 Nicotinamide adenine dinucleotide phosphate + Tetradecanoate (n-C14:0)  (cytosol)
   Genes: NODE_11_length_46710_cov_119_608582_31

6. Fatty acid synthase  n C160 (FAS160), EC 2.3.1.85
   3 H+ + Malonyl CoA + 2 Nicotinamide adenine dinucleotide phosphate - reduced + Tetradecanoate (n-C14:0) → CO2 + Coenzyme A + H2O + Hexadecanoate (n-C16:0) + 2 Nicotinamide adenine dinucleotide phosphate  (cytosol)
   Genes: NODE_11_length_46710_cov_119_608582_31

7. Fatty acid oxidation (n-C16:0) (FAO2)
   ATP + 8 Coenzyme A + 7 Flavin adenine dinucleotide oxidized + 7 H2O + Hexadecanoate (n-C16:0) + 7 Nicotinamide adenine dinucleotide → 8 Acetyl-CoA + AMP + 7 Flavin adenine dinucleotide reduced + 7 H+ + 7 Nicotinamide adenine dinucleotide - reduced + Diphosphate  (cytosol)

8. Fatty acid synthase  n C180 (FAS180), EC 2.3.1.85
   3 H+ + Hexadecanoate (n-C16:0) + Malonyl CoA + 2 Nicotinamide adenine dinucleotide phosphate - reduced → CO2 + Coenzyme A + H2O + 2 Nicotinamide adenine dinucleotide phosphate + Octadecanoate (n-C18:0)  (cytosol)
   Genes: NODE_11_length_46710_cov_119_608582_31

9. Fatty acid oxidation (octadecanoate) (FAO3)
   ATP + 9 Coenzyme A + 8 Flavin adenine dinucleotide oxidized + 8 H2O + 8 Nicotinamide adenine dinucleotide + Octadecanoate (n-C18:0) → 9 Acetyl-CoA + AMP + 8 Flavin adenine dinucleotide reduced + 8 H+ + 8 Nicotinamide adenine dinucleotide - reduced + Diphosphate  (cytosol)